One subsystem of YK0002 (franciscozorrilla/melanie_screen_GEMs), a genome-scale metabolic model of an organism or community that the file does not name: 3 reactions and 1 gene.
The model file names no subsystems; reactions are grouped by the subsystem or pathway that their identifiers have in BiGG, VMH, KEGG or MetaCyc, so a group may be only a fragment of its pathway.

- 4-Aminobutanoate [cytosol] + L-Glutamate [extracellular space] <=> L-Glutamate [cytosol] + 4-Aminobutanoate [extracellular space]. 4-aminobutyrate/glutamate antiport, no gene assigned.
- 3-hydroxycinnamic acid [extracellular space] + H+ [extracellular space] <=> 3-hydroxycinnamic acid [cytosol] + H+ [cytosol]. 3-hydroxycinnamic acid transport via proton symport, reversible, encoded by NZ_CP030105_1_1729.
- 3-(3-hydroxy-phenyl)propionate [extracellular space] + H+ [extracellular space] <=> 3-(3-hydroxy-phenyl)propionate [cytosol] + H+ [cytosol]. 3-(3-hydroxyphenyl)propionate transport via proton symport, reversible, encoded by NZ_CP030105_1_1729.

Subsystem: Putative Transporters